Cardiolipin Biosynthesis CL(a-13:0/i-16:0/a-25:0/i-12:0)[rac] (PW600999)

Organism: Bos taurus
Category: Metabolic
Propagated by homology from PW455783

Description
Cardiolipin (CL) is an important component of the inner mitochondrial membrane where it constitutes about 20% of the total lipid composition. It is essential for the optimal function of numerous enzymes that are involved in mitochondrial energy metabolism (Wikipedia). Cardiolipin biosynthesis occurs mainly in the mitochondria, but there also exists an alternative synthesis route for CDP-diacylglycerol that takes place in the endoplasmic reticulum. This second route may supplement this pathway. All membrane-localized enzymes are coloured dark green in the image. First, dihydroxyacetone phosphate (or glycerone phosphate) from glycolysis is used by the cytosolic enzyme glycerol-3-phosphate dehydrogenase [NAD(+)] to synthesize sn-glycerol 3-phosphate. Second, the mitochondrial outer membrane enzyme glycerol-3-phosphate acyltransferase esterifies an acyl-group to the sn-1 position of sn-glycerol 3-phosphate to form 1-acyl-sn-glycerol 3-phosphate (lysophosphatidic acid or LPA). Third, the enzyme 1-acyl-sn-glycerol-3-phosphate acyltransferase converts LPA into phosphatidic acid (PA or 1,2-diacyl-sn-glycerol 3-phosphate) by esterifying an acyl-group to the sn-2 position of the glycerol backbone. PA is then transferred to the inner mitochondrial membrane to continue cardiolipin synthesis. Fourth, magnesium-dependent phosphatidate cytidylyltransferase catalyzes the conversion of PA into CDP-diacylglycerol. Fifth, CDP-diacylglycerol--glycerol-3-phosphate 3-phosphatidyltransferase synthesizes phosphatidylglycerophosphate (PGP). Sixth, phosphatidylglycerophosphatase and protein-tyrosine phosphatase dephosphorylates PGP to form phosphatidylglycerol (PG). Last, cardiolipin synthase catalyzes the synthesis of cardiolipin by transferring a phosphatidyl group from a second CDP-diacylglycerol to PG. It requires a divalent metal cation cofactor.

Proteins
Glycerol-3-phosphate dehydrogenase [NAD(+)], cytoplasmic (GPD1, Q5EA88); Glycerol-3-phosphate dehydrogenase [NAD(+)], cytoplasmic (GPD1, Q2HJE6); Phosphatidate cytidylyltransferase 2 (CDS2, A0JNC1); CDP-diacylglycerol--glycerol-3-phosphate 3-phosphatidyltransferase, mitochondrial (PGS1, Q2KJ28); Glycerol-3-phosphate acyltransferase; 1-Acyl-sn-glycerol-3-phosphate acyltransferase epsilon; Phosphatidylglycerophosphatase and protein-tyrosine phosphatase 1; Cardiolipin synthase

Genes in the diagram
GPAM, AGPAT4, PTPMT1, CRLS1

Metabolites
Anteisotridecanoyl-CoA; CDP-DG(a-13:0/i-16:0); CDP-DG(a-25:0/i-12:0); Coenzyme A; Cytidine monophosphate; Cytidine triphosphate; Dihydroxyacetone phosphate; Glycerol 3-phosphate; Hydrogen Ion; Isohexadecanoyl-CoA; LysoPA(a-13:0/0:0); NAD; NADH; PA(a-13:0/i-16:0); PG(16:0/16:0); PGP(a-13:0/i-16:0); Phosphate; Pyrophosphate; Water

Reactions among these elements
1. Dihydroxyacetone phosphate + NADH => Glycerol 3-phosphate + NAD; catalyst: Glycerol-3-phosphate dehydrogenase [NAD(+)], cytoplasmic (GPD1)
2. Anteisotridecanoyl-CoA + Glycerol 3-phosphate => Coenzyme A + LysoPA(a-13:0/0:0); catalyst: Glycerol-3-phosphate acyltransferase
3. LysoPA(a-13:0/0:0) + Isohexadecanoyl-CoA => PA(a-13:0/i-16:0) + Coenzyme A; catalyst: 1-Acyl-sn-glycerol-3-phosphate acyltransferase epsilon
4. Cytidine triphosphate + PA(a-13:0/i-16:0) => Pyrophosphate + CDP-DG(a-13:0/i-16:0); catalyst: Phosphatidate cytidylyltransferase 2
5. CDP-DG(a-13:0/i-16:0) + Glycerol 3-phosphate => PGP(a-13:0/i-16:0) + Cytidine monophosphate; catalyst: CDP-diacylglycerol--glycerol-3-phosphate 3-phosphatidyltransferase, mitochondrial